Biosynthesis of unsaturated fatty acids in Neorickettsia risticii (strain Illinois)
Subsystem of Path2Models BMID000000141670, a genome-scale metabolic model of Neorickettsia risticii (strain Illinois). It holds 5 reactions and 5 genes.
The model assigns no subsystems; reactions are grouped by the KEGG pathway of their KEGG reaction, so a group may be only a fragment of its pathway. Arrows are two-way because the pipeline did not curate directions.

1. R07765 (MNXR1839_i), EC 1.3.1.93
   H(+) + NADH(2-) + (2E)-Octadecenoyl-[acp] <-> Octadecanoyl-[acyl-carrier protein] + NAD(+)  (intracellular)
   Genes: NRI_0041 or NRI_0521
   KEGG R07765

2. R07764 (MNXR148_i), EC 4.2.1.134
   H2O + (2E)-Octadecenoyl-[acp] <-> 3-Hydroxyoctadecanoyl-[acp]  (intracellular)
   Genes: NRI_0640
   KEGG R07764

3. R07763 (MNXR192_i), EC 1.1.1.100
   H(+) + 3-Oxostearoyl-[acp] + NADPH <-> 3-Hydroxyoctadecanoyl-[acp] + NADP(+)  (intracellular)
   Genes: NRI_0642
   KEGG R07763

4. R07759 (MNXR60504_i), EC 1.1.1.-, 1.1.1.211, 1.1.1.330
   H(+) + 3-oxooctadecanoyl-CoA(4-) + NADPH <-> 3-hydroxyoctadecanoyl-CoA(4-) + NADP(+)  (intracellular)
   Genes: NRI_0642
   KEGG R07759

5. R07762 (MNXR36453_i), EC 2.3.1.179, 2.3.1.199, 2.3.1.41
   CO(2) + 3-Oxostearoyl-[acp] + holo-[acyl-carrier protein] <-> carboxyacetyl-[acyl-carrier protein] + palmitoyl-[acyl-carrier protein]  (intracellular)
   Genes: NRI_0428
   KEGG R07762

Genes: NRI_0041, NRI_0521, NRI_0640, NRI_0428, NRI_0642